A KEGG organism pathway
Organism: Brucella suis bv. 2 PT09143 (Prokaryotes > Bacteria > Alphaproteobacteria > Brucella)
Projected from a reference pathway through KEGG orthologs, so not all of it need apply to this organism.

[Reaction sequence 1]
Step 1: Uracil <=> 5,6-Dihydrouracil. 5,6-Dihydrouracil + NAD+ <=> Uracil + NADH + H+ (R00977, EC 1.3.1.1). Catalysed by dihydropyrimidine dehydrogenase (NAD+) subunit PreT: BSPT1_I0304; dihydropyrimidine dehydrogenase (NAD+) subunit PreA: BSPT1_I0303.
Step 2: 5,6-Dihydrouracil <=> 3-Ureidopropionate. 5,6-Dihydrouracil + H2O <=> 3-Ureidopropionate (R02269, EC 3.5.2.2). Catalysed by dihydropyrimidinase: hydA (BSPT1_I0299).
Step 3: 3-Ureidopropionate => beta-Alanine. 3-Ureidopropionate + H2O <=> beta-Alanine + CO2 + Ammonia (R00905, EC 3.5.1.6). Catalysed by beta-ureidopropionase / N-carbamoyl-L-amino-acid hydrolase: BSPT1_I0300.
Step 4: New starting compound: Thymine <=> (R)-5,6-Dihydrothymine. (R)-5,6-Dihydrothymine + NAD+ <=> Thymine + NADH + H+ (R11026, EC 1.3.1.1). Catalysed by dihydropyrimidine dehydrogenase (NAD+) subunit PreT: BSPT1_I0304; dihydropyrimidine dehydrogenase (NAD+) subunit PreA: BSPT1_I0303.
Step 5: (R)-5,6-Dihydrothymine <=> (R)-3-Ureidoisobutyrate. (R)-5,6-Dihydrothymine + H2O <=> (R)-3-Ureidoisobutyrate (R03055, EC 3.5.2.2). Catalysed by dihydropyrimidinase: hydA.
Step 6: (R)-3-Ureidoisobutyrate => (R)-3-Amino-2-methylpropanoate. (R)-3-Ureidoisobutyrate + H2O <=> (R)-3-Amino-2-methylpropanoate + CO2 + Ammonia (R04666, EC 3.5.1.6). Catalysed by beta-ureidopropionase / N-carbamoyl-L-amino-acid hydrolase: BSPT1_I0300.

[Reaction sequence 2]
Step 1: UDP => dUDP. dUDP + Thioredoxin disulfide + H2O <=> Thioredoxin + UDP (R02018, EC 1.17.4.1). Catalysed by ribonucleoside-diphosphate reductase alpha chain: BSPT1_II0278, BSPT1_I0671; ribonucleoside-diphosphate reductase beta chain: BSPT1_II0279.
Step 2: dUDP <=> dUTP. ATP + dUDP <=> ADP + dUTP (R02331, EC 2.7.4.6). Catalysed by nucleoside-diphosphate kinase: ndk (BSPT1_I1026).
Step 3: dUTP => dUMP. dUTP + H2O <=> dUMP + Diphosphate (R02100, EC 3.6.1.23). Catalysed by dUTP diphosphatase: BSPT1_II1112.
Step 4: dUMP => dTMP. dUMP + 5,10-Methylenetetrahydrofolate <=> Dihydrofolate + dTMP (R02101, EC 2.1.1.45). Catalysed by thymidylate synthase: BSPT1_I1430.
Step 5: dTMP => dTDP. ATP + dTMP <=> ADP + dTDP (R02094, EC 2.7.4.9). Catalysed by dTMP kinase: tmk (BSPT1_I0722).
Step 6: dTDP <=> dTTP. ATP + dTDP <=> ADP + dTTP (R02093, EC 2.7.4.6). Catalysed by nucleoside-diphosphate kinase: ndk.

[Reaction sequence 3]
Step 1: UMP <=> UDP. ATP + UMP <=> ADP + UDP (R00158, EC 2.7.4.22). Catalysed by uridylate kinase: BSPT1_I0550.
Step 2: UDP <=> UTP. ATP + UDP <=> ADP + UTP (R00156, EC 2.7.4.6). Catalysed by nucleoside-diphosphate kinase: ndk.
Step 3: UTP => CTP. ATP + UTP + Ammonia <=> ADP + Orthophosphate + CTP (R00571, EC 6.3.4.2). Catalysed by CTP synthase: pyrG (BSPT1_I0574). Alternatively: ATP + UTP + L-Glutamine + H2O <=> ADP + Orthophosphate + CTP + L-Glutamate (R00573, EC 6.3.4.2). Catalysed by CTP synthase: pyrG.
Step 4: CTP <=> CDP. ATP + CDP <=> ADP + CTP (R00570, EC 2.7.4.6). Catalysed by nucleoside-diphosphate kinase: ndk.

[Reaction sequence 4]
Step 1: ADP => dADP. dADP + Thioredoxin disulfide + H2O <=> Thioredoxin + ADP (R02017, EC 1.17.4.1). Catalysed by ribonucleoside-diphosphate reductase alpha chain: BSPT1_II0278, BSPT1_I0671; ribonucleoside-diphosphate reductase beta chain: BSPT1_II0279.
Step 2: dADP => dATP. ATP + dADP <=> ADP + dATP (R01137, EC 2.7.4.6). Catalysed by nucleoside-diphosphate kinase: ndk.
Step 3: New starting compound: GDP => dGDP. dGDP + Thioredoxin disulfide + H2O <=> GDP + Thioredoxin (R02019, EC 1.17.4.1). Catalysed by ribonucleoside-diphosphate reductase alpha chain: BSPT1_II0278, BSPT1_I0671; ribonucleoside-diphosphate reductase beta chain: BSPT1_II0279.
Step 4: dGDP => dGTP. ATP + dGDP <=> ADP + dGTP (R01857, EC 2.7.4.6). Catalysed by nucleoside-diphosphate kinase: ndk.
Step 5: New starting compound: CDP => dCDP. dCDP + Thioredoxin disulfide + H2O <=> Thioredoxin + CDP (R02024, EC 1.17.4.1). Catalysed by ribonucleoside-diphosphate reductase alpha chain: BSPT1_II0278, BSPT1_I0671; ribonucleoside-diphosphate reductase beta chain: BSPT1_II0279.
Step 6: dCDP <=> dCTP. ATP + dCDP <=> ADP + dCTP (R02326, EC 2.7.4.6). Catalysed by nucleoside-diphosphate kinase: ndk.
Step 7: New starting compound: UDP => dUDP. Reaction R02018 (BSPT1_II0278, BSPT1_I0671, BSPT1_II0279), as in step 1 of reaction sequence 2.
Step 8: dUDP <=> dUTP. Reaction R02331 (ndk), as in step 2 of reaction sequence 2.

[Reaction sequence 5]
Step 1: L-Glutamine => Carbamoyl phosphate. 2 ATP + L-Glutamine + HCO3- + H2O <=> 2 ADP + Orthophosphate + L-Glutamate + Carbamoyl phosphate (R00575, EC 6.3.5.5). Catalysed by carbamoyl-phosphate synthase large subunit: carB (BSPT1_I1521); carbamoyl-phosphate synthase small subunit: carA (BSPT1_I1516).
Step 2: Carbamoyl phosphate => N-Carbamoyl-L-aspartate. Carbamoyl phosphate + L-Aspartate <=> Orthophosphate + N-Carbamoyl-L-aspartate (R01397, EC 2.1.3.2). Catalysed by aspartate carbamoyltransferase catalytic subunit: BSPT1_II0554.
Step 3: N-Carbamoyl-L-aspartate <=> (S)-Dihydroorotate. (S)-Dihydroorotate + H2O <=> N-Carbamoyl-L-aspartate (R01993, EC 3.5.2.3). Catalysed by dihydroorotase: pyrC (BSPT1_I1051), pyrC (BSPT1_II0555).
Step 4: (S)-Dihydroorotate <=> Orotate. (S)-Dihydroorotate + Quinone <=> Orotate + Hydroquinone (R01868, EC 1.3.5.2). Catalysed by dihydroorotate dehydrogenase: pyrD (BSPT1_I0333).
Step 5: Orotate + 5-Phospho-alpha-D-ribose 1-diphosphate <=> Orotidine 5'-phosphate. Orotidine 5'-phosphate + Diphosphate <=> Orotate + 5-Phospho-alpha-D-ribose 1-diphosphate (R01870, EC 2.4.2.10). Catalysed by orotate phosphoribosyltransferase: BSPT1_I1065.
Step 6: Orotidine 5'-phosphate => UMP. Orotidine 5'-phosphate <=> UMP + CO2 (R00965, EC 4.1.1.23). Catalysed by orotidine-5'-phosphate decarboxylase: pyrF (BSPT1_I1943).

[Further reactions]
Uracil => UMP. UMP + Diphosphate <=> Uracil + 5-Phospho-alpha-D-ribose 1-diphosphate (R00966, EC 2.4.2.9). Catalysed by uracil phosphoribosyltransferase: upp (BSPT1_II1019).
UMP => Uridine. UMP + H2O <=> Uridine + Orthophosphate (R00963, EC 3.1.3.5). Catalysed by 5'/3'-nucleotidase: surE (BSPT1_I0834).
dUMP => dUDP. ATP + dUMP <=> ADP + dUDP (R02098, EC 2.7.4.9). Catalysed by dTMP kinase: tmk.
dUMP => Deoxyuridine. dUMP + H2O <=> Deoxyuridine + Orthophosphate (R02102, EC 3.1.3.5, 3.1.3.89). Catalysed by 5'/3'-nucleotidase: surE; 5'-nucleotidase: BSPT1_I1053.
dTMP => Thymidine. dTMP + H2O <=> Thymidine + Orthophosphate (R01569, EC 3.1.3.5, 3.1.3.89). Catalysed by 5'/3'-nucleotidase: surE; 5'-nucleotidase: BSPT1_I1053.
dTTP => dTMP. dTTP + H2O <=> dTMP + Diphosphate (R11323, EC 3.6.1.9, 3.6.1.-). Catalysed by nucleoside triphosphate diphosphatase: BSPT1_I0644; nucleoside triphosphate pyrophosphatase: maf (BSPT1_I1882), BSPT1_I0272.
UTP => UMP. UTP + H2O <=> UMP + Diphosphate (R00662, EC 3.6.1.9, 3.6.1.-). Catalysed by nucleoside triphosphate diphosphatase: BSPT1_I0644; nucleoside triphosphate pyrophosphatase: maf, BSPT1_I0272.
CTP => CMP. CTP + H2O <=> CMP + Diphosphate (R00515, EC 3.6.1.9, 3.6.1.-). Catalysed by nucleoside triphosphate diphosphatase: BSPT1_I0644; nucleoside triphosphate pyrophosphatase: maf, BSPT1_I0272.
CMP => Cytidine. CMP + H2O <=> Cytidine + Orthophosphate (R00511, EC 3.1.3.5). Catalysed by 5'/3'-nucleotidase: surE.
CMP <=> CDP. ATP + CMP <=> ADP + CDP (R00512, EC 2.7.4.25). Catalysed by CMP/dCMP kinase: cmk (BSPT1_I0021).
dCMP => Deoxycytidine. dCMP + H2O <=> Deoxycytidine + Orthophosphate (R01664, EC 3.1.3.5, 3.1.3.89). Catalysed by 5'/3'-nucleotidase: surE; 5'-nucleotidase: BSPT1_I1053.
dCMP <=> dCDP. ATP + dCMP <=> ADP + dCDP (R01665, EC 2.7.4.25). Catalysed by CMP/dCMP kinase: cmk.
2'-Deoxy-5-hydroxymethylcytidine-5'-diphosphate => 2'-Deoxy-5-hydroxymethylcytidine-5'-triphosphate. 2'-Deoxy-5-hydroxymethylcytidine-5'-diphosphate + ATP <=> 2'-Deoxy-5-hydroxymethylcytidine-5'-triphosphate + ADP (R00139, EC 2.7.4.6). Catalysed by nucleoside-diphosphate kinase: ndk.
dCTP => dUTP. dCTP + H2O <=> dUTP + Ammonia (R02325, EC 3.5.4.13). Catalysed by dCTP deaminase: BSPT1_I0328.
2',3'-Cyclic UMP => 3'-UMP. 2',3'-Cyclic UMP + H2O <=> 3'-UMP (R03538, EC 3.1.4.16). Catalysed by 2',3'-cyclic-nucleotide 2'-phosphodiesterase: BSPT1_II1157.
3'-UMP => Uridine. 3'-UMP + H2O <=> Uridine + Orthophosphate (R01877, EC 3.1.3.6). Catalysed by 5'/3'-nucleotidase: surE.
2',3'-Cyclic CMP => 3'-CMP. 2',3'-Cyclic CMP + H2O <=> 3'-CMP (R03929, EC 3.1.4.16). Catalysed by 2',3'-cyclic-nucleotide 2'-phosphodiesterase: BSPT1_II1157.
3'-CMP => Cytidine. 3'-CMP + H2O <=> Cytidine + Orthophosphate (R02370, EC 3.1.3.6). Catalysed by 5'/3'-nucleotidase: surE.

[Compounds on the reference map, across all species]
UDP; DNA; RNA; CMP; CTP; L-Glutamine; UTP; Urea; beta-Alanine; UMP; Uracil; CDP; 5-Phospho-alpha-D-ribose 1-diphosphate; Carbamoyl phosphate; Thymine; Thymidine; 3-Oxopropanoate; dCMP; Orotate; Uridine; (S)-Dihydroorotate; dTDP; dTMP; dUMP; Cytosine; Malonate; 5,6-Dihydrouracil; N-Carbamoyl-L-aspartate; dCTP; dTTP; dUTP; Cytidine; Deoxyuridine; 2-Deoxy-D-ribose 1-phosphate; dCDP; Barbiturate; Deoxycytidine; 3',5'-Cyclic CMP; 3-Hydroxypropanoate; Orotidine 5'-phosphate; Pseudouridine 5'-phosphate; (R)-3-Amino-2-methylpropanoate; dUDP; 3'-UMP; Carbamate; Pseudouridine; Methylmalonate; 2',3'-Cyclic CMP; 2',3'-Cyclic UMP; 5-Methylcytosine; 3-Ureidopropionate; 5-Hydroxymethyldeoxycytidylate; 5-Methylbarbiturate; 3'-CMP; P1,P4-Bis(5'-uridyl) tetraphosphate; 2'-Deoxy-5-hydroxymethylcytidine-5'-diphosphate; 2'-Deoxy-5-hydroxymethylcytidine-5'-triphosphate; 3-Oxo-3-ureidopropanoate; (Z)-3-Ureidoacrylate peracid; (Z)-3-Peroxyaminoacrylate; Aminoacrylate; Ureidoacrylate; 3-Oxo-3-ureidoisobutyrate; (R)-5,6-Dihydrothymine; (R)-3-Ureidoisobutyrate; 3',5'-Cyclic UMP

The pathway described above: Pyrimidine metabolism - Brucella suis bv. 2 PT09143
KEGG pathway bsup00240
Class: Metabolism > Nucleotide metabolism

[Modules complete in this genome]
Pyrimidine degradation, uracil => beta-alanine, thymine => 3-aminoisobutanoate (M00046)
Pyrimidine ribonucleotide biosynthesis, UMP => UDP/UTP,CDP/CTP (M00052)
Deoxyribonucleotide biosynthesis, ADP/GDP/CDP/UDP => dATP/dGTP/dCTP/dUTP (M00053)
Pyrimidine deoxyribonucleotide biosynthesis, UDP => dTTP (M00938)

[Related pathways]
Pentose phosphate pathway; Arginine biosynthesis; Alanine, aspartate and glutamate metabolism; Valine, leucine and isoleucine degradation; beta-Alanine metabolism
